One subsystem of KBase model GCF_000018145.1, a genome-scale metabolic model of Dinoroseobacter shibae DFL 12 = DSM 16493: 97 reactions and 18 genes.
The model file names no subsystems; reactions are grouped by the subsystem or pathway that their identifiers have in BiGG, VMH, KEGG or MetaCyc, so a group may be only a fragment of its pathway.

reaction | equation | compartment | EC | gene rule | PMID
Lysophospholipase L1 (2-acylglycerophosphoethanolamine, n-C16:1) (periplasm) | H2O + 1-Acyl-sn-glycero-3-phosphoethanolamine hexadec-9-enoyl <-> H+ + Glycerophosphoethanolamine + hexadecenoate | cytosol | 3.1.1.5 | DSHI_RS16985 or DSHI_RS03990 | -
Lysophospholipase L2 (2-acylglycerophosphoethanolamine, n-C12:0) | H2O + 2-Acyl-sn-glycero-3-phosphoethanolamine dodecanoyl <-> H+ + Glycerophosphoethanolamine + ddca | cytosol | 3.1.1.5 | DSHI_RS16985 or DSHI_RS03990 | -
Lysophospholipase L1 (2-acylglycerophosphoethanolamine, n-C18:1) (periplasm) | H2O + L-2-Lysophosphatidylethanolamine <-> H+ + Glycerophosphoethanolamine + octadecenoate | cytosol | 3.1.1.5 | DSHI_RS16985 or DSHI_RS03990 | -
Lysophospholipase L2 (2-acylglycerophosphoethanolamine, n-C16:0) | H2O + 2-Acyl-sn-glycero-3-phosphoethanolamine (n-C16:0) <-> H+ + Palmitate + Glycerophosphoethanolamine | cytosol | 3.1.1.5 | DSHI_RS16985 or DSHI_RS03990 | -
Lysophospholipase L1 (2-acylglycerophosphotidate, n-C16:0) (periplasm) | H2O + 1-hexadecanoyl-sn-glycerol 3-phosphate <-> 2 H+ + Glycerol-3-phosphate + Palmitate | cytosol | 3.1.1.5 | DSHI_RS16985 or DSHI_RS03990 | -
Lysophospholipase L2 (2-acylglycerophosphotidate, n-C12:0) | H2O + 2-dodecanoyl-sn-glycerol 3-phosphate <-> 2 H+ + Glycerol-3-phosphate + ddca | cytosol | 3.1.1.5 | DSHI_RS16985 or DSHI_RS03990 | -
Lysophospholipase L1 (2-acylglycerophosphotidate, n-C12:0) (periplasm) | H2O + 1-dodecanoyl-sn-glycerol 3-phosphate <-> H+ + Glycerol-3-phosphate + ddca | cytosol | 3.1.1.5 | DSHI_RS16985 or DSHI_RS03990 | -
Lysophospholipase L2 (2-acylglycerophosphotidate, n-C18:1) | H2O + 2-octadec-11-enoyl-sn-glycerol 3-phosphate <-> 2 H+ + Glycerol-3-phosphate + octadecenoate | cytosol | 3.1.1.5 | DSHI_RS16985 or DSHI_RS03990 | -
Lysophospholipase L1 (2-acylglycerophosphotidate, n-C18:1) (periplasm) | H2O + 1-octadec-11-enoyl-sn-glycerol 3-phosphate <-> 2 H+ + Glycerol-3-phosphate + octadecenoate | cytosol | 3.1.1.5 | DSHI_RS16985 or DSHI_RS03990 | -
sn-Glycerol-3-phosphate:NADP+ 2-oxidoreductase | NADP + Glycerol-3-phosphate <-> NADPH + H+ + Glycerone-phosphate | cytosol | 1.1.1.94 | DSHI_RS17290 and DSHI_RS19325 | -
sn-Glycerol-3-phosphate:NAD+ 2-oxidoreductase | NAD + Glycerol-3-phosphate <-> NADH + H+ + Glycerone-phosphate | cytosol | 1.1.1.8, 1.1.1.94 | DSHI_RS17290 and DSHI_RS19325 | -
sn-Glycerol-3-phosphate:(acceptor) 2-oxidoreductase | FAD + H+ + Glycerol-3-phosphate <-> Glycerone-phosphate + FADH2 | cytosol | 1.1.5.3, 1.1.99.5 | DSHI_RS03225 | -
glycerol-3-phosphate acyltransferase (C18:0) | H+ + Glycerol-3-phosphate + Octadecanoyl-ACP -> ACP + 1-octadecanoyl-sn-glycerol 3-phosphate | cytosol | 2.3.1.15 | DSHI_RS15690 and DSHI_RS08745 | -
Lysophospholipase L1 (2-acylglycerophosphotidate, n-C18:0) (periplasm) | H2O + 1-octadecanoyl-sn-glycerol 3-phosphate <-> H+ + Glycerol-3-phosphate + ocdca | cytosol | 3.1.1.5 | DSHI_RS16985 or DSHI_RS03990 | -
Phosphatidylglycerol synthase (n-C16:0) | Glycerol-3-phosphate + CDP-1,2-dihexadecanoylglycerol <-> CMP + Phosphatidylglycerophosphate dihexadecanoyl | cytosol | 2.7.8.5 | DSHI_RS15740 | -
phosphatidylglycerol phosphate phosphatase (n-C16:0) | H2O + Phosphatidylglycerophosphate dihexadecanoyl -> Phosphate + H+ + Phosphatidylglycerol dihexadecanoyl | cytosol | 3.1.3.27 | DSHI_RS08030 | -
Phosphatidylglycerol synthase (n-C18:1) | Glycerol-3-phosphate + CDP-1,2-dioctadec-11-enoylglycerol <-> CMP + Phosphatidylglycerophosphate dioctadec-11-enoyl | cytosol | 2.7.8.5 | DSHI_RS15740 | -
phosphatidylglycerol phosphate phosphatase (n-C18:1) | H2O + Phosphatidylglycerophosphate dioctadec-11-enoyl -> Phosphate + H+ + Phosphatidylglycerol dioctadec-11-enoyl | cytosol | 3.1.3.27 | DSHI_RS08030 | -
Lysophospholipase L2 (2-acylglycerophosphotidate, n-C18:0) | H2O + 2-octadecanoyl-sn-glycerol 3-phosphate <-> 2 H+ + Glycerol-3-phosphate + ocdca | cytosol | 3.1.1.5 | DSHI_RS16985 or DSHI_RS03990 | -
Lysophospholipase L2 (2-acylglycerophosphotidate, n-C16:1) | H2O + 2-hexadec-9-enoyl-sn-glycerol 3-phosphate <-> 2 H+ + Glycerol-3-phosphate + hexadecenoate | cytosol | 3.1.1.5 | DSHI_RS16985 or DSHI_RS03990 | -
glycerol-3-phosphate acyltransferase (C12:0) | Glycerol-3-phosphate + Dodecanoyl-ACP -> ACP + 1-dodecanoyl-sn-glycerol 3-phosphate | cytosol | 2.3.1.15 | DSHI_RS15690 and DSHI_RS08745 | -
1-tetradecanoyl-sn-glycerol 3-phosphate O-acyltransferase (n-C12:0) | H+ + Dodecanoyl-ACP + 1-dodecanoyl-sn-glycerol 3-phosphate -> ACP + 1,2-didodecanoyl-sn-glycerol 3-phosphate | cytosol | 2.3.1.51 | DSHI_RS07500 and DSHI_RS00925 | -
CDP-diacylglycerol synthetase (n-C12:0) | CTP + 1,2-didodecanoyl-sn-glycerol 3-phosphate <-> PPi + H+ + CDP-1,2-didodecanoylglycerol | cytosol | 2.7.7.41 | DSHI_RS00920 and DSHI_RS07620 | -
Phosphatidylserine syntase (n-C12:0) | L-Serine + CDP-1,2-didodecanoylglycerol -> CMP + 2 H+ + phosphatidylserine didodecanoyl | cytosol | 2.7.8.8 | DSHI_RS13775 | -
Phosphatidylserine decarboxylase (n-C12:0) | 2 H+ + phosphatidylserine didodecanoyl <-> CO2 + phosphatidylethanolamine didodecanoyl | cytosol | 4.1.1.65 | DSHI_RS13780 | -
Phosphatidylglycerol synthase (n-C12:0) | Glycerol-3-phosphate + CDP-1,2-didodecanoylglycerol <-> CMP + Phosphatidylglycerophosphate didodecanoyl | cytosol | 2.7.8.5 | DSHI_RS15740 | -
phosphatidylglycerol phosphate phosphatase (n-C14:0) | H2O + Phosphatidylglycerophosphate didodecanoyl -> Phosphate + H+ + Phosphatidylglycerol didodecanoyl | cytosol | 3.1.3.27 | DSHI_RS08030 | -
Phosphatidylglycerol synthase (n-C18:0) | Glycerol-3-phosphate + CDP-1,2-dioctadecanoylglycerol <-> CMP + Phosphatidylglycerophosphate dioctadecanoyl | cytosol | 2.7.8.5 | DSHI_RS15740 | -
phosphatidylglycerol phosphate phosphatase (n-C18:0) | H2O + Phosphatidylglycerophosphate dioctadecanoyl -> Phosphate + H+ + Phosphatidylglycerol dioctadecanoyl | cytosol | 3.1.3.27 | DSHI_RS08030 | -
Lysophospholipase L2 (2-acylglycerophosphotidate, n-C16:0) | H2O + 2-hexadecanoyl-sn-glycerol 3-phosphate <-> 2 H+ + Glycerol-3-phosphate + Palmitate | cytosol | 3.1.1.5 | DSHI_RS16985 or DSHI_RS03990 | -
glycerol-3-phosphate acyltransferase (C14:0) | Glycerol-3-phosphate + Myristoyl-ACP -> ACP + 1-tetradecanoyl-sn-glycerol 3-phosphate | cytosol | 2.3.1.15 | DSHI_RS15690 and DSHI_RS08745 | -
1-tetradecanoyl-sn-glycerol 3-phosphate O-acyltransferase (n-C14:0) | H+ + Myristoyl-ACP + 1-tetradecanoyl-sn-glycerol 3-phosphate -> ACP + 1,2-ditetradecanoyl-sn-glycerol 3-phosphate | cytosol | 2.3.1.51 | DSHI_RS07500 and DSHI_RS00925 | -
CDP-diacylglycerol synthetase (n-C14:0) | CTP + 1,2-ditetradecanoyl-sn-glycerol 3-phosphate <-> PPi + H+ + CDP-1,2-ditetradecanoylglycerol | cytosol | 2.7.7.41 | DSHI_RS00920 and DSHI_RS07620 | -
Phosphatidylserine syntase (n-C14:0) | L-Serine + CDP-1,2-ditetradecanoylglycerol -> CMP + 2 H+ + phosphatidylserine ditetradecanoyl | cytosol | 2.7.8.8 | DSHI_RS13775 | -
Phosphatidylserine decarboxylase (n-C14:0) | 2 H+ + phosphatidylserine ditetradecanoyl <-> CO2 + phosphatidylethanolamine ditetradecanoyl | cytosol | 4.1.1.65 | DSHI_RS13780 | -
Phosphatidylglycerol synthase (n-C14:0) | Glycerol-3-phosphate + CDP-1,2-ditetradecanoylglycerol <-> CMP + Phosphatidylglycerophosphate ditetradecanoyl | cytosol | 2.7.8.5 | DSHI_RS15740 | -
phosphatidylglycerol phosphate phosphatase (n-C14:0) | H2O + Phosphatidylglycerophosphate ditetradecanoyl -> Phosphate + H+ + Phosphatidylglycerol ditetradecanoyl | cytosol | 3.1.3.27 | DSHI_RS08030 | -
Lysophospholipase L1 (2-acylglycerophosphotidate, n-C14:0) (periplasm) | H2O + 1-tetradecanoyl-sn-glycerol 3-phosphate <-> H+ + Glycerol-3-phosphate + Myristic acid | cytosol | 3.1.1.5 | DSHI_RS16985 or DSHI_RS03990 | -
glycerol-3-phosphate acyltransferase (C18:1) | 2 H+ + Glycerol-3-phosphate + Octadecenoyl-ACP -> ACP + 1-octadec-11-enoyl-sn-glycerol 3-phosphate | cytosol | 2.3.1.15 | DSHI_RS15690 and DSHI_RS08745 | -
1-octadec-7-enoyl-sn-glycerol 3-phosphate O-acyltransferase (n-C18:1) | H+ + Octadecenoyl-ACP + 1-octadec-11-enoyl-sn-glycerol 3-phosphate -> ACP + 1,2-dioctadec-11-enoyl-sn-glycerol 3-phosphate | cytosol | 2.3.1.51 | DSHI_RS07500 and DSHI_RS00925 | -
CDP-diacylglycerol synthetase (n-C18:1) | CTP + 1,2-dioctadec-11-enoyl-sn-glycerol 3-phosphate <-> PPi + H+ + CDP-1,2-dioctadec-11-enoylglycerol | cytosol | 2.7.7.41 | DSHI_RS00920 and DSHI_RS07620 | -
Phosphatidylserine syntase (n-C18:1) | L-Serine + CDP-1,2-dioctadec-11-enoylglycerol -> CMP + 2 H+ + phosphatidylserine dioctadec-11-enoyl | cytosol | 2.7.8.8 | DSHI_RS13775 | -
Phosphatidylserine decarboxylase (n-C18:1) | 2 H+ + phosphatidylserine dioctadec-11-enoyl <-> CO2 + phosphatidylethanolamine dioctadec-11-enoyl | cytosol | 4.1.1.65 | DSHI_RS13780 | -
Phosphatidylglycerol synthase (n-C14:1) | Glycerol-3-phosphate + CDP-1,2-ditetradec-7-enoylglycerol <-> CMP + Phosphatidylglycerophosphate ditetradec-7-enoyl | cytosol | 2.7.8.5 | DSHI_RS15740 | -
phosphatidylglycerol phosphate phosphatase (n-C14:1) | H2O + Phosphatidylglycerophosphate ditetradec-7-enoyl -> Phosphate + H+ + Phosphatidylglycerol ditetradec-7-enoyl | cytosol | 3.1.3.27 | DSHI_RS08030 | -
Lysophospholipase L2 (2-acylglycerophosphotidate, n-C14:0) | H2O + 2-tetradecanoyl-sn-glycerol 3-phosphate <-> 2 H+ + Glycerol-3-phosphate + Myristic acid | cytosol | 3.1.1.5 | DSHI_RS16985 or DSHI_RS03990 | -
glycerol-3-phosphate acyltransferase (C14:1) | 2 H+ + Glycerol-3-phosphate + Tetradecenoyl-ACP -> ACP + 1-tetradec-7-enoyl-sn-glycerol 3-phosphate | cytosol | 2.3.1.15 | DSHI_RS15690 and DSHI_RS08745 | -
Lysophospholipase L1 (2-acylglycerophosphotidate, n-C14:1) (periplasm) | H2O + 1-tetradec-7-enoyl-sn-glycerol 3-phosphate -> 2 H+ + Glycerol-3-phosphate + tetradecenoate | cytosol | 3.1.1.5 | DSHI_RS16985 or DSHI_RS03990 | -
glycerol-3-phosphate acyltransferase (C16:1) | 2 H+ + Glycerol-3-phosphate + Hexadecenoyl-ACP -> ACP + 1-hexadec-9-enoyl-sn-glycerol 3-phosphate | cytosol | 2.3.1.15 | DSHI_RS15690 and DSHI_RS08745 | -
1-hexadec-7-enoyl-sn-glycerol 3-phosphate O-acyltransferase (n-C16:1) | H+ + Hexadecenoyl-ACP + 1-hexadec-9-enoyl-sn-glycerol 3-phosphate -> ACP + 1,2-dihexadec-9-enoyl-sn-glycerol 3-phosphate | cytosol | 2.3.1.51 | DSHI_RS07500 and DSHI_RS00925 | -
CDP-diacylglycerol synthetase (n-C16:1) | CTP + 1,2-dihexadec-9-enoyl-sn-glycerol 3-phosphate <-> PPi + H+ + CDP-1,2-dihexadec-9-enoylglycerol | cytosol | 2.7.7.41 | DSHI_RS00920 and DSHI_RS07620 | -
Phosphatidylserine syntase (n-C16:1) | L-Serine + CDP-1,2-dihexadec-9-enoylglycerol -> CMP + 2 H+ + phosphatidylserine dihexadec-9-enoyl | cytosol | 2.7.8.8 | DSHI_RS13775 | -
Phosphatidylserine decarboxylase (n-C16:1) | 2 H+ + phosphatidylserine dihexadec-9-enoyl <-> CO2 + phosphatidylethanolamine dihexadec-9enoyl | cytosol | 4.1.1.65 | DSHI_RS13780 | -
Phosphatidylglycerol synthase (n-C16:1) | Glycerol-3-phosphate + CDP-1,2-dihexadec-9-enoylglycerol <-> CMP + Phosphatidylglycerophosphate dihexadec-9-enoyl | cytosol | 2.7.8.5 | DSHI_RS15740 | -
phosphatidylglycerol phosphate phosphatase (n-C16:1) | H2O + Phosphatidylglycerophosphate dihexadec-9-enoyl -> Phosphate + H+ + Phosphatidylglycerol dihexadec-9-enoyl | cytosol | 3.1.3.27 | DSHI_RS08030 | -
Lysophospholipase L1 (2-acylglycerophosphotidate, n-C16:1) (periplasm) | H2O + 1-hexadec-9-enoyl-sn-glycerol 3-phosphate <-> 2 H+ + Glycerol-3-phosphate + hexadecenoate | cytosol | 3.1.1.5 | DSHI_RS16985 or DSHI_RS03990 | -
glycerol-3-phosphate acyltransferase (C16:0) | 2 H+ + Glycerol-3-phosphate + Palmitoyl-ACP -> ACP + 1-hexadecanoyl-sn-glycerol 3-phosphate | cytosol | 2.3.1.15 | DSHI_RS15690 and DSHI_RS08745 | -
1-hexadecanoyl-sn-glycerol 3-phosphate O-acyltransferase (n-C16:0) | H+ + Palmitoyl-ACP + 1-hexadecanoyl-sn-glycerol 3-phosphate -> ACP + 1,2-dihexadecanoyl-sn-glycerol 3-phosphate | cytosol | 2.3.1.51 | DSHI_RS07500 and DSHI_RS00925 | -
CDP-diacylglycerol synthetase (n-C16:0) | CTP + 1,2-dihexadecanoyl-sn-glycerol 3-phosphate <-> PPi + H+ + CDP-1,2-dihexadecanoylglycerol | cytosol | 2.7.7.41 | DSHI_RS00920 and DSHI_RS07620 | -
Phosphatidylserine syntase (n-C16:0) | L-Serine + CDP-1,2-dihexadecanoylglycerol -> CMP + 2 H+ + phosphatidylserine dihexadecanoyl | cytosol | 2.7.8.8 | DSHI_RS13775 | -
Phosphatidylserine decarboxylase (n-C16:0) | 2 H+ + phosphatidylserine dihexadecanoyl <-> CO2 + phosphatidylethanolamine dihexadecanoyl | cytosol | 4.1.1.65 | DSHI_RS13780 | -
Lysophospholipase L1 (2-acylglycerophosphoglycerol, n-C16:1) (periplasm) | H2O + 1-Acyl-sn-glycero-3-phosphoglycerol hexadec-9-enoyl <-> H+ + Glycerophosphoglycerol + hexadecenoate | cytosol | 3.1.1.5 | DSHI_RS16985 or DSHI_RS03990 | -
Glycerophosphodiester phosphodiesterase (Glycerophosphoglycerol) | H2O + Glycerophosphoglycerol -> H+ + Glycerol-3-phosphate + Glycerol | cytosol | 3.1.4.46 | DSHI_RS00675 and DSHI_RS17960 and DSHI_RS21120 | -
Lysophospholipase L2 (2-acylglycerophosphoglycerol, n-C12:0) | H2O + 2-Acyl-sn-glycero-3-phosphoglycerol dodecanoyl <-> H+ + ddca + Glycerophosphoglycerol | cytosol | 3.1.1.5 | DSHI_RS16985 or DSHI_RS03990 | -
Lysophospholipase L1 (2-acylglycerophosphoethanolamine, n-C12:0) (periplasm) | H2O + 1-Acyl-sn-glycero-3-phosphoethanolamine dodecanoyl <-> H+ + Glycerophosphoethanolamine + ddca | cytosol | 3.1.1.5 | DSHI_RS16985 or DSHI_RS03990 | -
Lysophospholipase L2 (2-acylglycerophosphoethanolamine, n-C18:1) | H2O + 2-Acyl-sn-glycero-3-phosphoethanolamine octadec-11-enoyl <-> H+ + Glycerophosphoethanolamine + octadecenoate | cytosol | 3.1.1.5 | DSHI_RS16985 or DSHI_RS03990 | -
Lysophospholipase L2 (2-acylglycerophosphoethanolamine, n-C14:0) | H2O + 2-Acyl-sn-glycero-3-phosphoethanolamine tetradecanoyl <-> H+ + Glycerophosphoethanolamine + Myristic acid | cytosol | 3.1.1.5 | DSHI_RS16985 or DSHI_RS03990 | -
Lysophospholipase L2 (2-acylglycerophosphoethanolamine, n-C18:0) | H2O + 2-Acyl-sn-glycero-3-phosphoethanolamine (n-C18:0) <-> H+ + Glycerophosphoethanolamine + ocdca | cytosol | 3.1.1.5 | DSHI_RS16985 or DSHI_RS03990 | -
Lysophospholipase L1 (2-acylglycerophosphoethanolamine, n-C14:0) (periplasm) | H2O + 1-Acyl-sn-glycero-3-phosphoethanolamine tetradecanoyl <-> H+ + Glycerophosphoethanolamine + Myristic acid | cytosol | 3.1.1.5 | DSHI_RS16985 or DSHI_RS03990 | -
sn-Glycero-3-phosphoethanolamine glycerophosphohydrolase | H2O + Glycerophosphoethanolamine -> H+ + Glycerol-3-phosphate + Aminoethanol | cytosol | 3.1.4.2, 3.1.4.46 | DSHI_RS00675 and DSHI_RS17960 and DSHI_RS21120 | -
Lysophospholipase L1 (2-acylglycerophosphoethanolamine, n-C16:0) (periplasm) | H2O + 1-Acyl-sn-glycero-3-phosphoethanolamine hexadecanoyl <-> H+ + Palmitate + Glycerophosphoethanolamine | cytosol | 3.1.1.5 | DSHI_RS16985 or DSHI_RS03990 | -
Lysophospholipase L1 (2-acylglycerophosphoglycerol, n-C16:0) (periplasm) | H2O + 1-Acyl-sn-glycero-3-phosphoglycerol hexadecanoyl <-> H+ + Palmitate + Glycerophosphoglycerol | cytosol | 3.1.1.5 | DSHI_RS16985 or DSHI_RS03990 | -
Lysophospholipase L2 (2-acylglycerophosphoglycerol, n-C16:0) | H2O + 2-Acyl-sn-glycero-3-phosphoglycerol hexadecanoyl <-> H+ + Palmitate + Glycerophosphoglycerol | cytosol | 3.1.1.5 | DSHI_RS16985 or DSHI_RS03990 | -
Lysophospholipase L1 (2-acylglycerophosphoglycerol, n-C18:0) (periplasm) | H2O + 1-Acyl-sn-glycero-3-phosphoglycerol octadecanoyl <-> H+ + ocdca + Glycerophosphoglycerol | cytosol | 3.1.1.5 | DSHI_RS16985 or DSHI_RS03990 | -
Lysophospholipase L2 (2-acylglycerophosphoglycerol, n-C18:0) | H2O + 2-Acyl-sn-glycero-3-phosphoglycerol octadecanoyl <-> H+ + ocdca + Glycerophosphoglycerol | cytosol | 3.1.1.5 | DSHI_RS16985 or DSHI_RS03990 | -
Lysophospholipase L1 (2-acylglycerophosphoglycerol, n-C14:1) (periplasm) | H2O + 1-Acyl-sn-glycero-3-phosphoglycerol tetradec-7-enoyl <-> H+ + Glycerophosphoglycerol + tetradecenoate | cytosol | 3.1.1.5 | DSHI_RS16985 or DSHI_RS03990 | -
Lysophospholipase L2 (2-acylglycerophosphoglycerol, n-C14:0) | H2O + 2-Acyl-sn-glycero-3-phosphoglycerol tetradecanoyl <-> H+ + Glycerophosphoglycerol + Myristic acid | cytosol | 3.1.1.5 | DSHI_RS16985 or DSHI_RS03990 | -
Lysophospholipase L2 (2-acylglycerophosphoglycerol, n-C18:1) | H2O + 2-Acyl-sn-glycero-3-phosphoglycerol octadec-11-enoyl <-> H+ + Glycerophosphoglycerol + octadecenoate | cytosol | 3.1.1.5 | DSHI_RS16985 or DSHI_RS03990 | -
Lysophospholipase L1 (2-acylglycerophosphoglycerol, n-C12:0) (periplasm) | H2O + 1-Acyl-sn-glycero-3-phosphoglycerol dodecanoyl <-> H+ + ddca + Glycerophosphoglycerol | cytosol | 3.1.1.5 | DSHI_RS16985 or DSHI_RS03990 | -
Lysophospholipase L1 (2-acylglycerophosphoglycerol, n-C14:0) (periplasm) | H2O + 1-Acyl-sn-glycero-3-phosphoglycerol tetradecanoyl <-> H+ + Glycerophosphoglycerol + Myristic acid | cytosol | 3.1.1.5 | DSHI_RS16985 or DSHI_RS03990 | -
Lysophospholipase L1 (2-acylglycerophosphoglycerol, n-C18:1) (periplasm) | H2O + 1-Acyl-sn-glycero-3-phosphoglycerol octadec-11-enoyl <-> H+ + Glycerophosphoglycerol + octadecenoate | cytosol | 3.1.1.5 | DSHI_RS16985 or DSHI_RS03990 | -
Lysophospholipase L2 (2-acylglycerophosphoglycerol, n-C16:1) | H2O + 2-Acyl-sn-glycero-3-phosphoglycerol hexadec-9-enoyl <-> H+ + Glycerophosphoglycerol + hexadecenoate | cytosol | 3.1.1.5 | DSHI_RS16985 or DSHI_RS03990 | -
Lysophospholipase L2 (2-acylglycerophosphoethanolamine, n-C16:1) | H2O + 2-Acyl-sn-glycero-3-phosphoethanolamine hexadec-9-enoyl <-> H+ + Glycerophosphoethanolamine + hexadecenoate | cytosol | 3.1.1.5 | DSHI_RS16985 or DSHI_RS03990 | -
Lysophospholipase L1 (2-acylglycerophosphoethanolamine, n-C14:1) (periplasm) | H2O + 1-Acyl-sn-glycero-3-phosphoethanolamine tetradec-7-enoyl <-> H+ + Glycerophosphoethanolamine + tetradecenoate | cytosol | 3.1.1.5 | DSHI_RS16985 or DSHI_RS03990 | -
1-tetradec-7-enoyl-sn-glycerol 3-phosphate O-acyltransferase (n-C14:1) | H+ + Tetradecenoyl-ACP + 1-tetradec-7-enoyl-sn-glycerol 3-phosphate -> ACP + 1,2-ditetradec-7-enoyl-sn-glycerol 3-phosphate | cytosol | 2.3.1.51 | DSHI_RS07500 and DSHI_RS00925 | -
CDP-diacylglycerol synthetase (n-C14:1) | CTP + 1,2-ditetradec-7-enoyl-sn-glycerol 3-phosphate <-> PPi + H+ + CDP-1,2-ditetradec-7-enoylglycerol | cytosol | 2.7.7.41 | DSHI_RS00920 and DSHI_RS07620 | -
Phosphatidylserine syntase (n-C14:1) | L-Serine + CDP-1,2-ditetradec-7-enoylglycerol -> CMP + 2 H+ + phosphatidylserine ditetradec-7-enoyl | cytosol | 2.7.8.8 | DSHI_RS13775 | -
Phosphatidylserine decarboxylase (n-C14:1) | 2 H+ + phosphatidylserine ditetradec-7-enoyl <-> CO2 + phosphatidylethanolamine ditetradec-7-enoyl | cytosol | 4.1.1.65 | DSHI_RS13780 | -
1-octadecanoyl-sn-glycerol 3-phosphate O-acyltransferase (n-C18:0) | 2 H+ + Octadecanoyl-ACP + 1-octadecanoyl-sn-glycerol 3-phosphate -> ACP + 1,2-dioctadecanoyl-sn-glycerol 3-phosphate | cytosol | 2.3.1.51 | DSHI_RS07500 and DSHI_RS00925 | -
CDP-diacylglycerol synthetase (n-C18:0) | CTP + 1,2-dioctadecanoyl-sn-glycerol 3-phosphate <-> PPi + H+ + CDP-1,2-dioctadecanoylglycerol | cytosol | 2.7.7.41 | DSHI_RS00920 and DSHI_RS07620 | -
Phosphatidylserine syntase (n-C18:0) | L-Serine + CDP-1,2-dioctadecanoylglycerol -> CMP + 2 H+ + phosphatidylserine dioctadecanoyl | cytosol | 2.7.8.8 | DSHI_RS13775 | -
Phosphatidylserine decarboxylase (n-C18:0) | 2 H+ + phosphatidylserine dioctadecanoyl <-> CO2 + phosphatidylethanolamine dioctadecanoyl | cytosol | 4.1.1.65 | DSHI_RS13780 | -
sn-Glycero-3-phosphocholine glycerophosphohydrolase | H2O + Glycerophosphocholine -> H+ + Glycerol-3-phosphate + Choline | cytosol | 3.1.4.2, 3.1.4.46 | DSHI_RS00675 and DSHI_RS17960 and DSHI_RS21120 | -
Lysophospholipase L2 (2-acylglycerophosphoglycerol, n-C14:1) | H2O + 2-Acyl-sn-glycero-3-phosphoglycerol tetradec-7-enoyl -> H+ + Glycerophosphoglycerol + tetradecenoate | cytosol | 3.1.1.5 | DSHI_RS16985 or DSHI_RS03990 | -
Lysophospholipase L2 (2-acylglycerophosphoethanolamine, n-C14:1) | H2O + 2-Acyl-sn-glycero-3-phosphoethanolamine tetradec-7-enoyl -> H+ + Glycerophosphoethanolamine + tetradecenoate | cytosol | 3.1.1.5 | DSHI_RS16985 or DSHI_RS03990 | -
Lysophospholipase L1 (2-acylglycerophosphoethanolamine, n-C18:0) (periplasm) | H2O + H+ + L-2-Lysophosphatidylethanolamine -> Glycerophosphoethanolamine + ocdca | cytosol | 3.1.1.5 | DSHI_RS16985 or DSHI_RS03990 | -
Lysophospholipase L2 (2-acylglycerophosphotidate, n-C14:1) | H2O + 2-tetradec-7-enoyl-sn-glycerol 3-phosphate -> 2 H+ + Glycerol-3-phosphate + tetradecenoate | cytosol | 3.1.1.5 | DSHI_RS16985 or DSHI_RS03990 | -

Genes: DSHI_RS16985, DSHI_RS03990, DSHI_RS07500, DSHI_RS00925, DSHI_RS00920, DSHI_RS07620, DSHI_RS13775, DSHI_RS00675, DSHI_RS17960, DSHI_RS21120, DSHI_RS13780, DSHI_RS08030, DSHI_RS17290, DSHI_RS19325, DSHI_RS15690, DSHI_RS08745, DSHI_RS15740, DSHI_RS03225

Subsystem: Glycerophospholipid metabolism